Phenylalanine metabolism in Neisseria meningitidis (strain alpha14)
Subsystem of Path2Models BMID000000140349, a genome-scale metabolic model of Neisseria meningitidis (strain alpha14). It holds 7 reactions and 10 genes.
The model assigns no subsystems; reactions are grouped by the KEGG pathway of their KEGG reaction, so a group may be only a fragment of its pathway. Arrows are two-way because the pipeline did not curate directions.

1. L-Phenylalanine:2-oxoglutarate aminotransferase (MNXR32168_i), EC 2.6.1.1, 2.6.1.24, 2.6.1.42, 2.6.1.5, 2.6.1.57, 2.6.1.58, 2.6.1.60, 2.6.1.7, 2.6.1.9
   2-oxoglutarate + L-phenylalanine <-> keto-phenylpyruvate + L-glutamate  (intracellular)
   Genes: NMO_1497 or NMO_1410 or NMO_0422 or MetaCyc_GJMX_424_MONOMER or MetaCyc_GJMX_1290_MONOMER or MetaCyc_GJMX_1494_MONOMER
   KEGG R00694

2. D-phenylalanine:acceptor oxidoreductase (deaminating) (MNXR59246_i), EC 1.4.99.1
   H2O + D-phenylalanine zwitterion + an oxidized electron acceptor <-> NH4(+) + keto-phenylpyruvate + AH2  (intracellular)
   Genes: NMO_1862
   KEGG R01374

3. L-phenylalanine:NAD+ oxidoreductase (deaminating) (MNXR7121_i), EC 1.4.1.20, 1.4.1.9
   H2O + NAD(+) + L-phenylalanine <-> H(+) + NADH(2-) + NH4(+) + keto-phenylpyruvate  (intracellular)
   Genes: NMO_0422 or NMO_1410 or NMO_1497
   KEGG R00688

4. acetaldehyde:NAD+ oxidoreductase (CoA-acetylating) (MNXR353_i), EC 1.2.1.10
   H(+) + NADH(2-) + acetyl-CoA(4-) <-> CoA + acetaldehyde + NAD(+)  (intracellular)
   Genes: MetaCyc_GJMX_1182_MONOMER
   KEGG R00228

5. Phenylethylalcohol:NAD+ oxidoreductase (MNXR15084_i), EC 1.1.1.1, 1.1.1.90
   H(+) + NADH(2-) + phenylacetaldehyde <-> 2-phenylethanol + NAD(+)  (intracellular)
   Genes: MetaCyc_GJMX_430_MONOMER or MetaCyc_GJMX_1139_MONOMER
   KEGG R02611

6. L-Phenylalanine:oxygen oxidoreductase (deaminating) (MNXR10200_i), EC 1.4.3.2
   H2O + dioxygen + L-phenylalanine <-> NH4(+) + keto-phenylpyruvate + hydrogen peroxide  (intracellular)
   Genes: NMO_0422 or NMO_1410 or NMO_1497
   KEGG R00689

7. L-phenylalanine:pyruvate aminotransferase (MNXR8072_i), EC 2.6.1.58
   pyruvate + L-phenylalanine <-> keto-phenylpyruvate + L-alanine zwitterion  (intracellular)
   Genes: NMO_0422 or NMO_1410 or NMO_1497
   KEGG R00692